lane122s000606_bin.1.o (franciscozorrilla/soil_auxo): Pentose phosphate pathway
Organism: an organism or community that the file does not name
8 reactions and 5 genes.
The model file names no subsystems; reactions are grouped by the subsystem or pathway that their identifiers have in BiGG, VMH, KEGG or MetaCyc, so a group may be only a fragment of its pathway.

1. G6PDH1, EC 1.1.1.363, 1.1.1.388
   D-Glucose 6-phosphate + NAD+ -> 6-phospho-D-glucono-1,5-lactone + H+ + NADH  (cytosol)

2. Glucose 6-phosphate dehydrogenase, EC 1.1.1.363, 1.1.1.49
   D-Glucose 6-phosphate + NADP+ <-> 6-phospho-D-glucono-1,5-lactone + H+ + NADPH  (cytosol)
   Genes: k141_44445_flag_1_multi_4_0000_len_2662_1

3. Ribose-5-phosphate isomerase, EC 5.3.1.6
   Alpha-D-Ribose 5-phosphate <-> D-Ribulose 5-phosphate  (cytosol)
   Genes: k141_545312_flag_1_multi_3_9627_len_5295_1

4. Ribulose 5-phosphate 3-epimerase, EC 5.1.3.1
   D-Ribulose 5-phosphate <-> D-Xylulose 5-phosphate  (cytosol)
   Genes: k141_683512_flag_1_multi_2_0000_len_2179_2

5. Transketolase, EC 2.2.1.1
   Alpha-D-Ribose 5-phosphate + D-Xylulose 5-phosphate <-> Glyceraldehyde 3-phosphate + Sedoheptulose 7-phosphate  (cytosol)
   Genes: k141_306323_flag_1_multi_3_0000_len_2438_1

6. Transketolase, EC 2.2.1.1
   D-Erythrose 4-phosphate + D-Xylulose 5-phosphate <-> D-Fructose 6-phosphate + Glyceraldehyde 3-phosphate  (cytosol)
   Genes: k141_306323_flag_1_multi_3_0000_len_2438_1

7. Phosphofructokinase (s7p), EC 2.7.1.11
   ATP + Sedoheptulose 7-phosphate -> ADP + H+ + Sedoheptulose 1,7-bisphosphate  (cytosol)
   Genes: k141_265380_flag_1_multi_2_0000_len_1807_1

8. Sedoheptulose-bisphosphatase, EC 3.1.3.11, 3.1.3.37
   H2O + Sedoheptulose 1,7-bisphosphate -> Phosphate + Sedoheptulose 7-phosphate  (cytosol)

Genes: k141_44445_flag_1_multi_4_0000_len_2662_1, k141_265380_flag_1_multi_2_0000_len_1807_1, k141_683512_flag_1_multi_2_0000_len_2179_2, k141_545312_flag_1_multi_3_9627_len_5295_1, k141_306323_flag_1_multi_3_0000_len_2438_1